A KEGG organism pathway
Organism: Clostridium acetobutylicum EA 2018 (Prokaryotes > Bacteria > Clostridia > Clostridium) (part 1 of 6)
Genes are placed on KEGG's reference pathway by orthology. The organism may not use every step.

## Reaction sequence 1
(1) Acetyl-[acyl-carrier protein] + Malonyl-[acyl-carrier protein] <=> Acetoacetyl-[acp]. Acetyl-[acyl-carrier protein] + Malonyl-[acyl-carrier protein] <=> Acetoacetyl-[acp] + CO2 + Acyl-carrier protein (R04355, EC 2.3.1.179). Catalysed by 3-oxoacyl-[acyl-carrier-protein] synthase II: pksF (CEA_G2023), fabF (CEA_G3580), abf (CEA_P0087).
(2) Acetoacetyl-[acp] <=> (3R)-3-Hydroxybutanoyl-[acyl-carrier protein]. (3R)-3-Hydroxybutanoyl-[acyl-carrier protein] + NADP+ <=> Acetoacetyl-[acp] + NADPH + H+ (R04533, EC 1.1.1.100). Catalysed by 3-oxoacyl-[acyl-carrier protein] reductase: fabG (CEA_G2635), CEA_G3466, CEA_G3581.
(3) (3R)-3-Hydroxybutanoyl-[acyl-carrier protein] <=> But-2-enoyl-[acyl-carrier protein]. (3R)-3-Hydroxybutanoyl-[acyl-carrier protein] <=> But-2-enoyl-[acyl-carrier protein] + H2O (R04428, EC 4.2.1.59). Catalysed by 3-hydroxyacyl-[acyl-carrier-protein] dehydratase: fabZ (CEA_G3578).
(4) But-2-enoyl-[acyl-carrier protein] <=> Butyryl-[acp]. Butyryl-[acp] + NAD+ <=> But-2-enoyl-[acyl-carrier protein] + NADH + H+ (R04429, EC 1.3.1.9). Catalysed by enoyl-[acyl-carrier protein] reductase / trans-2-enoyl-CoA reductase (NAD+): CEA_G0473; enoyl-[acyl-carrier protein] reductase II: CEA_G3583.
(5) Butyryl-[acp] + Malonyl-[acyl-carrier protein] <=> 3-Oxohexanoyl-[acp]. Butyryl-[acp] + Malonyl-[acyl-carrier protein] <=> 3-Oxohexanoyl-[acp] + CO2 + Acyl-carrier protein (R04952, EC 2.3.1.179). Catalysed by 3-oxoacyl-[acyl-carrier-protein] synthase II: pksF, fabF, abf.
(6) 3-Oxohexanoyl-[acp] <=> (3R)-3-Hydroxyhexanoyl-[acyl-carrier protein]. (3R)-3-Hydroxyhexanoyl-[acyl-carrier protein] + NADP+ <=> 3-Oxohexanoyl-[acp] + NADPH + H+ (R04953, EC 1.1.1.100). Catalysed by 3-oxoacyl-[acyl-carrier protein] reductase: fabG, CEA_G3466, CEA_G3581.
(7) (3R)-3-Hydroxyhexanoyl-[acyl-carrier protein] <=> trans-Hex-2-enoyl-[acp]. (3R)-3-Hydroxyhexanoyl-[acyl-carrier protein] <=> trans-Hex-2-enoyl-[acp] + H2O (R04954, EC 4.2.1.59). Catalysed by 3-hydroxyacyl-[acyl-carrier-protein] dehydratase: fabZ.
(8) trans-Hex-2-enoyl-[acp] <=> Hexanoyl-[acp]. Hexanoyl-[acp] + NAD+ <=> trans-Hex-2-enoyl-[acp] + NADH + H+ (R04955, EC 1.3.1.9). Catalysed by enoyl-[acyl-carrier protein] reductase / trans-2-enoyl-CoA reductase (NAD+): CEA_G0473; enoyl-[acyl-carrier protein] reductase II: CEA_G3583.
(9) Hexanoyl-[acp] + Malonyl-[acyl-carrier protein] <=> 3-Oxooctanoyl-[acp]. Hexanoyl-[acp] + Malonyl-[acyl-carrier protein] <=> 3-Oxooctanoyl-[acp] + CO2 + Acyl-carrier protein (R04957, EC 2.3.1.179). Catalysed by 3-oxoacyl-[acyl-carrier-protein] synthase II: pksF, fabF, abf.
(10) 3-Oxooctanoyl-[acp] <=> (3R)-3-Hydroxyoctanoyl-[acyl-carrier protein]. (3R)-3-Hydroxyoctanoyl-[acyl-carrier protein] + NADP+ <=> 3-Oxooctanoyl-[acp] + NADPH + H+ (R04536, EC 1.1.1.100). Catalysed by 3-oxoacyl-[acyl-carrier protein] reductase: fabG, CEA_G3466, CEA_G3581.
(11) (3R)-3-Hydroxyoctanoyl-[acyl-carrier protein] <=> trans-Oct-2-enoyl-[acp]. (3R)-3-Hydroxyoctanoyl-[acyl-carrier protein] <=> trans-Oct-2-enoyl-[acp] + H2O (R04537, EC 4.2.1.59). Catalysed by 3-hydroxyacyl-[acyl-carrier-protein] dehydratase: fabZ.
(12) trans-Oct-2-enoyl-[acp] <=> Octanoyl-[acp]. Octanoyl-[acp] + NAD+ <=> trans-Oct-2-enoyl-[acp] + NADH + H+ (R04958, EC 1.3.1.9). Catalysed by enoyl-[acyl-carrier protein] reductase / trans-2-enoyl-CoA reductase (NAD+): CEA_G0473; enoyl-[acyl-carrier protein] reductase II: CEA_G3583.
(13) Octanoyl-[acp] + Malonyl-[acyl-carrier protein] <=> 3-Oxodecanoyl-[acp]. Octanoyl-[acp] + Malonyl-[acyl-carrier protein] <=> 3-Oxodecanoyl-[acp] + CO2 + Acyl-carrier protein (R04960, EC 2.3.1.179). Catalysed by 3-oxoacyl-[acyl-carrier-protein] synthase II: pksF, fabF, abf.
(14) 3-Oxodecanoyl-[acp] <=> (3R)-3-Hydroxydecanoyl-[acyl-carrier protein]. (3R)-3-Hydroxydecanoyl-[acyl-carrier protein] + NADP+ <=> 3-Oxodecanoyl-[acp] + NADPH (R04534, EC 1.1.1.100). Catalysed by 3-oxoacyl-[acyl-carrier protein] reductase: fabG, CEA_G3466, CEA_G3581.
(15) (3R)-3-Hydroxydecanoyl-[acyl-carrier protein] <=> trans-Dec-2-enoyl-[acp]. (3R)-3-Hydroxydecanoyl-[acyl-carrier protein] <=> trans-Dec-2-enoyl-[acp] + H2O (R04535, EC 4.2.1.59). Catalysed by 3-hydroxyacyl-[acyl-carrier-protein] dehydratase: fabZ.
(16) trans-Dec-2-enoyl-[acp] <=> Decanoyl-[acp]. Decanoyl-[acp] + NAD+ <=> trans-Dec-2-enoyl-[acp] + NADH + H+ (R04961, EC 1.3.1.9). Catalysed by enoyl-[acyl-carrier protein] reductase / trans-2-enoyl-CoA reductase (NAD+): CEA_G0473; enoyl-[acyl-carrier protein] reductase II: CEA_G3583.
(17) Decanoyl-[acp] + Malonyl-[acyl-carrier protein] <=> 3-Oxododecanoyl-[acp]. Decanoyl-[acp] + Malonyl-[acyl-carrier protein] <=> 3-Oxododecanoyl-[acp] + CO2 + Acyl-carrier protein (R04963, EC 2.3.1.179). Catalysed by 3-oxoacyl-[acyl-carrier-protein] synthase II: pksF, fabF, abf.
(18) 3-Oxododecanoyl-[acp] <=> (3R)-3-Hydroxydodecanoyl-[acyl-carrier protein]. (3R)-3-Hydroxydodecanoyl-[acyl-carrier protein] + NADP+ <=> 3-Oxododecanoyl-[acp] + NADPH + H+ (R04964, EC 1.1.1.100). Catalysed by 3-oxoacyl-[acyl-carrier protein] reductase: fabG, CEA_G3466, CEA_G3581.
(19) (3R)-3-Hydroxydodecanoyl-[acyl-carrier protein] <=> trans-Dodec-2-enoyl-[acp]. (3R)-3-Hydroxydodecanoyl-[acyl-carrier protein] <=> trans-Dodec-2-enoyl-[acp] + H2O (R04965, EC 4.2.1.59). Catalysed by 3-hydroxyacyl-[acyl-carrier-protein] dehydratase: fabZ.
(20) trans-Dodec-2-enoyl-[acp] <=> Dodecanoyl-[acyl-carrier protein]. Dodecanoyl-[acyl-carrier protein] + NAD+ <=> trans-Dodec-2-enoyl-[acp] + NADH + H+ (R04724, EC 1.3.1.9). Catalysed by enoyl-[acyl-carrier protein] reductase / trans-2-enoyl-CoA reductase (NAD+): CEA_G0473; enoyl-[acyl-carrier protein] reductase II: CEA_G3583.
(21) Dodecanoyl-[acyl-carrier protein] + Malonyl-[acyl-carrier protein] <=> 3-Oxotetradecanoyl-[acp]. Dodecanoyl-[acyl-carrier protein] + Malonyl-[acyl-carrier protein] <=> 3-Oxotetradecanoyl-[acp] + CO2 + Acyl-carrier protein (R04726, EC 2.3.1.179). Catalysed by 3-oxoacyl-[acyl-carrier-protein] synthase II: pksF, fabF, abf.
(22) 3-Oxotetradecanoyl-[acp] <=> (3R)-3-Hydroxytetradecanoyl-[acyl-carrier protein]. (3R)-3-Hydroxytetradecanoyl-[acyl-carrier protein] + NADP+ <=> 3-Oxotetradecanoyl-[acp] + NADPH + H+ (R04566, EC 1.1.1.100). Catalysed by 3-oxoacyl-[acyl-carrier protein] reductase: fabG, CEA_G3466, CEA_G3581.
(23) (3R)-3-Hydroxytetradecanoyl-[acyl-carrier protein] <=> trans-Tetradec-2-enoyl-[acp]. (3R)-3-Hydroxytetradecanoyl-[acyl-carrier protein] <=> trans-Tetradec-2-enoyl-[acp] + H2O (R04568, EC 4.2.1.59). Catalysed by 3-hydroxyacyl-[acyl-carrier-protein] dehydratase: fabZ.
(24) trans-Tetradec-2-enoyl-[acp] <=> Tetradecanoyl-[acp]. Tetradecanoyl-[acp] + NAD+ <=> trans-Tetradec-2-enoyl-[acp] + NADH + H+ (R04966, EC 1.3.1.9). Catalysed by enoyl-[acyl-carrier protein] reductase / trans-2-enoyl-CoA reductase (NAD+): CEA_G0473; enoyl-[acyl-carrier protein] reductase II: CEA_G3583.
(25) Tetradecanoyl-[acp] + Malonyl-[acyl-carrier protein] <=> 3-Oxohexadecanoyl-[acp]. Tetradecanoyl-[acp] + Malonyl-[acyl-carrier protein] <=> 3-Oxohexadecanoyl-[acp] + CO2 + Acyl-carrier protein (R04968, EC 2.3.1.179). Catalysed by 3-oxoacyl-[acyl-carrier-protein] synthase II: pksF, fabF, abf.
(26) 3-Oxohexadecanoyl-[acp] <=> (3R)-3-Hydroxypalmitoyl-[acyl-carrier protein]. (3R)-3-Hydroxypalmitoyl-[acyl-carrier protein] + NADP+ <=> 3-Oxohexadecanoyl-[acp] + NADPH + H+ (R04543, EC 1.1.1.100). Catalysed by 3-oxoacyl-[acyl-carrier protein] reductase: fabG, CEA_G3466, CEA_G3581.
(27) (3R)-3-Hydroxypalmitoyl-[acyl-carrier protein] <=> trans-Hexadec-2-enoyl-[acp]. (3R)-3-Hydroxypalmitoyl-[acyl-carrier protein] <=> trans-Hexadec-2-enoyl-[acp] + H2O (R04544, EC 4.2.1.59). Catalysed by 3-hydroxyacyl-[acyl-carrier-protein] dehydratase: fabZ.
(28) trans-Hexadec-2-enoyl-[acp] <=> Hexadecanoyl-[acp]. Hexadecanoyl-[acp] + NAD+ <=> trans-Hexadec-2-enoyl-[acp] + NADH + H+ (R04969, EC 1.3.1.9). Catalysed by enoyl-[acyl-carrier protein] reductase / trans-2-enoyl-CoA reductase (NAD+): CEA_G0473; enoyl-[acyl-carrier protein] reductase II: CEA_G3583.

## Reaction sequence 2
(1) Uroporphyrinogen III <=> Precorrin 2. 2 S-Adenosyl-L-methionine + Uroporphyrinogen III <=> 2 S-Adenosyl-L-homocysteine + Precorrin 2 (R03194, EC 2.1.1.107). Catalysed by uroporphyrinogen III methyltransferase / synthase: hemD (CEA_G0099).
(2) Precorrin 2 <=> Sirohydrochlorin. Precorrin 2 + NAD+ <=> Sirohydrochlorin + NADH + H+ (R03947, EC 1.3.1.76). Catalysed by precorrin-2 dehydrogenase: hemW (CEA_G0097).
(3) Sirohydrochlorin <=> Cobalt-sirohydrochlorin. Sirohydrochlorin + Cobalt ion <=> Cobalt-sirohydrochlorin + 2 H+ (R05807, EC 4.99.1.3). Catalysed by sirohydrochlorin cobaltochelatase: CEA_G0596, CEA_G1387.
(4) Cobalt-sirohydrochlorin <=> Cobalt-factor III. Cobalt-sirohydrochlorin + S-Adenosyl-L-methionine <=> Cobalt-factor III + S-Adenosyl-L-homocysteine (R05808, EC 2.1.1.151). Catalysed by precorrin-2/cobalt-factor-2 C20-methyltransferase: CEA_G1393.
(5) Cobalt-factor III <=> Cobalt-precorrin 4. S-Adenosyl-L-methionine + Cobalt-factor III + Reduced acceptor <=> S-Adenosyl-L-homocysteine + Cobalt-precorrin 4 + Acceptor (R11580, EC 2.1.1.272). Catalysed by precorrin-3B C17-methyltransferase / cobalt-factor III methyltransferase: cbiH (CEA_G1396).
(6) Cobalt-precorrin 4 <=> Cobalt-precorrin 5A. Cobalt-precorrin 4 + S-Adenosyl-L-methionine <=> Cobalt-precorrin 5A + S-Adenosyl-L-homocysteine (R05810, EC 2.1.1.271). Catalysed by precorrin-4/cobalt-precorrin-4 C11-methyltransferase: cbiF (CEA_G1394).
(7) Cobalt-precorrin 5A <=> Cobalt-precorrin 5B. Cobalt-precorrin 5A + H2O <=> Cobalt-precorrin 5B + Acetaldehyde (R07772, EC 3.7.1.12). Catalysed by cobalt-precorrin 5A hydrolase: cbiG (CEA_G1384).
(8) Cobalt-precorrin 5B <=> Cobalt-precorrin 6. Cobalt-precorrin 5B + S-Adenosyl-L-methionine <=> Cobalt-precorrin 6 + S-Adenosyl-L-homocysteine (R07773, EC 2.1.1.195). Catalysed by cobalt-precorrin-5B (C1)-methyltransferase: cbiD (CEA_G1391).
(9) Cobalt-precorrin 6 <=> Cobalt-dihydro-precorrin 6. Cobalt-precorrin 6 + NADH + H+ <=> Cobalt-dihydro-precorrin 6 + NAD+ (R05812, EC 1.3.1.106). Catalysed by precorrin-6A/cobalt-precorrin-6A reductase: CEA_G1395.
(10) Cobalt-dihydro-precorrin 6 <=> Cobalt-precorrin 7. Cobalt-dihydro-precorrin 6 + S-Adenosyl-L-methionine <=> Cobalt-precorrin 7 + S-Adenosyl-L-homocysteine + CO2 (R07774, EC 2.1.1.196). Catalysed by cobalt-precorrin-6B (C15)-methyltransferase: cbiT (CEA_G1392).
(11) Cobalt-precorrin 7 <=> Cobalt-precorrin 8. Cobalt-precorrin 7 + S-Adenosyl-L-methionine <=> Cobalt-precorrin 8 + S-Adenosyl-L-homocysteine (R07775, EC 2.1.1.289). Catalysed by cobalt-precorrin-7 (C5)-methyltransferase: CEA_G0597.
(12) Cobalt-precorrin 8 <=> Cobyrinate (R05814, EC 5.4.99.60). Catalysed by precorrin-8X/cobalt-precorrin-8 methylmutase: cbiC (CEA_G1390).
(13) Cobyrinate <=> Cob(II)yrinate a,c diamide. Cobyrinate + 2 L-Glutamine + 2 ATP + 2 H2O <=> Cob(II)yrinate a,c diamide + 2 L-Glutamate + 2 ADP + 2 Orthophosphate (R05815, EC 6.3.5.11). Catalysed by cobyrinic acid a,c-diamide synthase: CEA_G1389.

## Reaction sequence 3
(1) Pyruvate <=> (S)-2-Acetolactate. (S)-2-Acetolactate + CO2 <=> 2 Pyruvate (R00226, EC 2.2.1.6). Catalysed by acetolactate synthase I/II/III large subunit: ilvB (CEA_G3173), alsS (CEA_G3659); acetolactate synthase I/III small subunit: ilvN (CEA_G3180).
(2) (S)-2-Acetolactate <=> 3-Hydroxy-3-methyl-2-oxobutanoic acid (R05071, EC 1.1.1.86). Catalysed by ketol-acid reductoisomerase: ilvC (CEA_G0092).
(3) 3-Hydroxy-3-methyl-2-oxobutanoic acid => (R)-2,3-Dihydroxy-3-methylbutanoate. (R)-2,3-Dihydroxy-3-methylbutanoate + NADP+ <=> 3-Hydroxy-3-methyl-2-oxobutanoic acid + NADPH + H+ (R04440, EC 1.1.1.86). Catalysed by ketol-acid reductoisomerase: ilvC.
* Alternative to steps 2-3: (S)-2-Acetolactate => (R)-2,3-Dihydroxy-3-methylbutanoate. (R)-2,3-Dihydroxy-3-methylbutanoate + NADP+ <=> (S)-2-Acetolactate + NADPH + H+ (R04439, EC 1.1.1.86). Catalysed by ketol-acid reductoisomerase: ilvC.
(4) (R)-2,3-Dihydroxy-3-methylbutanoate <=> 3-Methyl-2-oxobutanoic acid. (R)-2,3-Dihydroxy-3-methylbutanoate <=> 3-Methyl-2-oxobutanoic acid + H2O (R04441, EC 4.2.1.9). Catalysed by dihydroxy-acid dehydratase: ilvD (CEA_G3174), CEA_G3611.
(5) 3-Methyl-2-oxobutanoic acid <=> L-Valine. L-Valine + 2-Oxoglutarate <=> 3-Methyl-2-oxobutanoic acid + L-Glutamate (R01214, EC 2.6.1.42). Catalysed by branched-chain amino acid aminotransferase: ilvE (CEA_G1495), CEA_G2240.
(6) New starting compound: 2-Oxobutanoate <=> (S)-2-Aceto-2-hydroxybutanoate. Pyruvate + 2-Oxobutanoate <=> (S)-2-Aceto-2-hydroxybutanoate + CO2 (R08648, EC 2.2.1.6). Catalysed by acetolactate synthase I/II/III large subunit: ilvB, alsS; acetolactate synthase I/III small subunit: ilvN.
(7) (S)-2-Aceto-2-hydroxybutanoate <=> (R)-3-Hydroxy-3-methyl-2-oxopentanoate (R05069, EC 1.1.1.86). Catalysed by ketol-acid reductoisomerase: ilvC.
(8) (R)-3-Hydroxy-3-methyl-2-oxopentanoate => (R)-2,3-Dihydroxy-3-methylpentanoate. (R)-2,3-Dihydroxy-3-methylpentanoate + NADP+ <=> (R)-3-Hydroxy-3-methyl-2-oxopentanoate + NADPH + H+ (R05068, EC 1.1.1.86). Catalysed by ketol-acid reductoisomerase: ilvC.
(9) (R)-2,3-Dihydroxy-3-methylpentanoate <=> (S)-3-Methyl-2-oxopentanoic acid. (R)-2,3-Dihydroxy-3-methylpentanoate <=> (S)-3-Methyl-2-oxopentanoic acid + H2O (R05070, EC 4.2.1.9). Catalysed by dihydroxy-acid dehydratase: ilvD, CEA_G3611.
(10) (S)-3-Methyl-2-oxopentanoic acid <=> L-Isoleucine. L-Isoleucine + 2-Oxoglutarate <=> (S)-3-Methyl-2-oxopentanoic acid + L-Glutamate (R02199, EC 2.6.1.42). Catalysed by branched-chain amino acid aminotransferase: ilvE, CEA_G2240.

## Reaction sequence 4
(1) 5-Phospho-alpha-D-ribose 1-diphosphate <=> 1-(5-Phospho-D-ribosyl)-ATP. 1-(5-Phospho-D-ribosyl)-ATP + Diphosphate <=> ATP + 5-Phospho-alpha-D-ribose 1-diphosphate (R01071, EC 2.4.2.17). Catalysed by ATP phosphoribosyltransferase: hisG (CEA_G0948); ATP phosphoribosyltransferase regulatory subunit: hisZ (CEA_G0947).
(2) 1-(5-Phospho-D-ribosyl)-ATP <=> Phosphoribosyl-AMP. 1-(5-Phospho-D-ribosyl)-ATP + H2O <=> Phosphoribosyl-AMP + Diphosphate (R04035, EC 3.6.1.31). Catalysed by phosphoribosyl-ATP pyrophosphohydrolase: hisE (CEA_G0955).
(3) Phosphoribosyl-AMP <=> 5-(5-Phospho-D-ribosylaminoformimino)-1-(5-phosphoribosyl)-imidazole-4-carboxamide. Phosphoribosyl-AMP + H2O <=> 5-(5-Phospho-D-ribosylaminoformimino)-1-(5-phosphoribosyl)-imidazole-4-carboxamide (R04037, EC 3.5.4.19). Catalysed by phosphoribosyl-AMP cyclohydrolase: hisI_1 (CEA_G0954).
(4) 5-(5-Phospho-D-ribosylaminoformimino)-1-(5-phosphoribosyl)-imidazole-4-carboxamide <=> N-(5'-Phospho-D-1'-ribulosylformimino)-5-amino-1-(5''-phospho-D-ribosyl)-4-imidazolecarboxamide (R04640, EC 5.3.1.16). Catalysed by phosphoribosylformimino-5-aminoimidazole carboxamide ribotide isomerase: hisA (CEA_G0952).
(5) N-(5'-Phospho-D-1'-ribulosylformimino)-5-amino-1-(5''-phospho-D-ribosyl)-4-imidazolecarboxamide <=> D-erythro-1-(Imidazol-4-yl)glycerol 3-phosphate. N-(5'-Phospho-D-1'-ribulosylformimino)-5-amino-1-(5''-phospho-D-ribosyl)-4-imidazolecarboxamide + L-Glutamine <=> D-erythro-1-(Imidazol-4-yl)glycerol 3-phosphate + 1-(5'-Phosphoribosyl)-5-amino-4-imidazolecarboxamide + L-Glutamate (R04558, EC 4.3.2.10). Catalysed by imidazole glycerol-phosphate synthase subunit HisF: hisF (CEA_G0953); imidazole glycerol-phosphate synthase subunit HisH: hisH (CEA_G0951).
(6) D-erythro-1-(Imidazol-4-yl)glycerol 3-phosphate <=> 3-(Imidazol-4-yl)-2-oxopropyl phosphate. D-erythro-1-(Imidazol-4-yl)glycerol 3-phosphate <=> 3-(Imidazol-4-yl)-2-oxopropyl phosphate + H2O (R03457, EC 4.2.1.19). Catalysed by imidazoleglycerol-phosphate dehydratase: hisB (CEA_G0950).
(7) 3-(Imidazol-4-yl)-2-oxopropyl phosphate <=> L-Histidinol phosphate. L-Histidinol phosphate + 2-Oxoglutarate <=> 3-(Imidazol-4-yl)-2-oxopropyl phosphate + L-Glutamate (R03243, EC 2.6.1.9). Catalysed by histidinol-phosphate aminotransferase: CEA_G3037.
(8) L-Histidinol phosphate <=> L-Histidinol. L-Histidinol phosphate + H2O <=> L-Histidinol + Orthophosphate (R03013, EC 3.1.3.15). Catalysed by histidinol-phosphatase (PHP family): CEA_G2736.
(9) L-Histidinol <=> L-Histidinal. L-Histidinol + NAD+ <=> L-Histidinal + NADH + H+ (R03012, EC 1.1.1.23). Catalysed by histidinol dehydrogenase: hisD (CEA_G0949).
(10) L-Histidinal <=> L-Histidine. L-Histidinal + H2O + NAD+ <=> L-Histidine + NADH + H+ (R01163, EC 1.1.1.23). Catalysed by histidinol dehydrogenase: hisD.

## Reaction sequence 5
(1) alpha-D-Glucose <=> alpha-D-Glucose 6-phosphate. ATP + alpha-D-Glucose <=> ADP + alpha-D-Glucose 6-phosphate (R01786, EC 2.7.1.2). Catalysed by glucokinase: glcK (CEA_G2622).
(2) alpha-D-Glucose 6-phosphate <=> D-Fructose 6-phosphate (R13199, EC 5.3.1.9). Catalysed by glucose-6-phosphate isomerase: pgi (CEA_G2689).
(3) D-Fructose 6-phosphate <=> D-Fructose 1,6-bisphosphate. ATP + D-Fructose 6-phosphate <=> ADP + D-Fructose 1,6-bisphosphate (R00756, EC 2.7.1.11). Catalysed by 6-phosphofructokinase 1: pfkA (CEA_G0528).
(4) D-Fructose 1,6-bisphosphate <=> Glycerone phosphate + D-Glyceraldehyde 3-phosphate (R01068, EC 4.1.2.13). Catalysed by fructose-bisphosphate aldolase, class I: alf (CEA_P0063); fructose-bisphosphate aldolase, class II: CEA_G0838.
(5) Glycerone phosphate <=> D-Glyceraldehyde 3-phosphate. D-Glyceraldehyde 3-phosphate <=> Glycerone phosphate (R01015, EC 5.3.1.1). Catalysed by triosephosphate isomerase (TIM): tpiA (CEA_G0722).
(6) D-Glyceraldehyde 3-phosphate <=> 3-Phospho-D-glyceroyl phosphate. D-Glyceraldehyde 3-phosphate + Orthophosphate + NAD+ <=> 3-Phospho-D-glyceroyl phosphate + NADH + H+ (R01061, EC 1.2.1.12). Catalysed by glyceraldehyde 3-phosphate dehydrogenase (phosphorylating): gapC (CEA_G0720).
(7) 3-Phospho-D-glyceroyl phosphate <=> 3-Phospho-D-glycerate. ATP + 3-Phospho-D-glycerate <=> ADP + 3-Phospho-D-glyceroyl phosphate (R01512, EC 2.7.2.3). Catalysed by phosphoglycerate kinase: pgk (CEA_G0721).
(8) 3-Phospho-D-glycerate <=> 2-Phospho-D-glycerate. 2-Phospho-D-glycerate <=> 3-Phospho-D-glycerate (R01518, EC 5.4.2.11, 5.4.2.12). Catalysed by 2,3-bisphosphoglycerate-dependent phosphoglycerate mutase: gpmA (CEA_G2750); 2,3-bisphosphoglycerate-independent phosphoglycerate mutase: pgm (CEA_G0723).
(9) 2-Phospho-D-glycerate <=> Phosphoenolpyruvate. 2-Phospho-D-glycerate <=> Phosphoenolpyruvate + H2O (R00658, EC 4.2.1.11). Catalysed by enolase 1/2/3: eno (CEA_G0724).
(10) Phosphoenolpyruvate <=> Pyruvate. ATP + Pyruvate <=> ADP + Phosphoenolpyruvate (R00200, EC 2.7.1.40). Catalysed by pyruvate kinase: pykA (CEA_G0529), CEA_G1048.

## Reaction sequence 6
(1) L-Aspartate <=> 4-Phospho-L-aspartate. ATP + L-Aspartate <=> ADP + 4-Phospho-L-aspartate (R00480, EC 2.7.2.4). Catalysed by aspartate kinase: CEA_G0285, dapG (CEA_G1823).
(2) 4-Phospho-L-aspartate <=> L-Aspartate 4-semialdehyde. L-Aspartate 4-semialdehyde + Orthophosphate + NADP+ <=> 4-Phospho-L-aspartate + NADPH + H+ (R02291, EC 1.2.1.11). Catalysed by aspartate-semialdehyde dehydrogenase: asd (CEA_G0022), CEA_G0582.
(3) L-Aspartate 4-semialdehyde <=> (2S,4S)-4-Hydroxy-2,3,4,5-tetrahydrodipicolinate. L-Aspartate 4-semialdehyde + Pyruvate <=> (2S,4S)-4-Hydroxy-2,3,4,5-tetrahydrodipicolinate + H2O (R10147, EC 4.3.3.7). Catalysed by 4-hydroxy-tetrahydrodipicolinate synthase: dapA (CEA_G2393), CEA_G3607.
(4) (2S,4S)-4-Hydroxy-2,3,4,5-tetrahydrodipicolinate <=> 2,3,4,5-Tetrahydrodipicolinate. 2,3,4,5-Tetrahydrodipicolinate + NAD+ + H2O <=> (2S,4S)-4-Hydroxy-2,3,4,5-tetrahydrodipicolinate + NADH + H+ (R04198, EC 1.17.1.8). Catalysed by 4-hydroxy-tetrahydrodipicolinate reductase: dapB (CEA_G2394). Alternatively: 2,3,4,5-Tetrahydrodipicolinate + NADP+ + H2O <=> (2S,4S)-4-Hydroxy-2,3,4,5-tetrahydrodipicolinate + NADPH + H+ (R04199, EC 1.17.1.8). Catalysed by 4-hydroxy-tetrahydrodipicolinate reductase: dapB.
(5) 2,3,4,5-Tetrahydrodipicolinate <=> N-Succinyl-2-L-amino-6-oxoheptanedioate. Succinyl-CoA + 2,3,4,5-Tetrahydrodipicolinate + H2O <=> CoA + N-Succinyl-2-L-amino-6-oxoheptanedioate (R04365, EC 2.3.1.117). Catalysed by 2,3,4,5-tetrahydropyridine-2,6-dicarboxylate N-succinyltransferase: dapD (CEA_G2396).
(6) N-Succinyl-2-L-amino-6-oxoheptanedioate <=> N-Succinyl-LL-2,6-diaminoheptanedioate. N-Succinyl-LL-2,6-diaminoheptanedioate + 2-Oxoglutarate <=> N-Succinyl-2-L-amino-6-oxoheptanedioate + L-Glutamate (R04475, EC 2.6.1.17). Catalysed by acetylornithine/N-succinyldiaminopimelate aminotransferase: argD (CEA_G2403).
(7) N-Succinyl-LL-2,6-diaminoheptanedioate <=> LL-2,6-Diaminoheptanedioate. N-Succinyl-LL-2,6-diaminoheptanedioate + H2O <=> Succinate + LL-2,6-Diaminoheptanedioate (R02734, EC 3.5.1.18). Catalysed by succinyl-diaminopimelate desuccinylase: CEA_G2732.
(8) LL-2,6-Diaminoheptanedioate <=> meso-2,6-Diaminoheptanedioate (R02735, EC 5.1.1.7). Catalysed by diaminopimelate epimerase: dapF (CEA_G2633).
(9) meso-2,6-Diaminoheptanedioate <=> L-Lysine. meso-2,6-Diaminoheptanedioate <=> L-Lysine + CO2 (R00451, EC 4.1.1.20). Catalysed by diaminopimelate decarboxylase: lisA (CEA_G0621).

## Reaction sequence 7 (genes listed for only part of it)
(1) L-Aspartate <=> 4-Phospho-L-aspartate. Reaction R00480 (CEA_G0285, dapG), as in step 1 of reaction sequence 6.
(2) 4-Phospho-L-aspartate <=> L-Aspartate 4-semialdehyde. Reaction R02291 (asd, CEA_G0582), as in step 2 of reaction sequence 6.
(3) L-Aspartate 4-semialdehyde <=> L-Homoserine. L-Homoserine + NAD+ <=> L-Aspartate 4-semialdehyde + NADH + H+ (R01773, EC 1.1.1.3). Catalysed by homoserine dehydrogenase: CEA_G1009. Alternatively: L-Homoserine + NADP+ <=> L-Aspartate 4-semialdehyde + NADPH + H+ (R01775, EC 1.1.1.3). Catalysed by homoserine dehydrogenase: CEA_G1009.
(4) L-Homoserine <=> O-Succinyl-L-homoserine. Succinyl-CoA + L-Homoserine <=> CoA + O-Succinyl-L-homoserine (R01777, EC 2.3.1.46). Catalysed by homoserine O-succinyltransferase/O-acetyltransferase: CEA_G1838.
(5) O-Succinyl-L-homoserine <=> L-Cystathionine. O-Succinyl-L-homoserine + L-Cysteine <=> L-Cystathionine + Succinate (R03260, EC 2.5.1.48). Catalysed by cystathionine gamma-synthase: CEA_G0400.
(6) From the product of step 3: L-Homoserine <=> O-Phospho-L-homoserine. ATP + L-Homoserine <=> ADP + O-Phospho-L-homoserine (R01771, EC 2.7.1.39). Catalysed by homoserine kinase: thrB (CEA_G1248).
(7) O-Phospho-L-homoserine <=> L-Cystathionine. Reaction R13363. No gene is listed for this step.
(8) L-Cystathionine <=> L-Homocysteine. L-Cystathionine + H2O <=> L-Homocysteine + Ammonia + Pyruvate (R01286, EC 4.4.1.13). Catalysed by cysteine-S-conjugate beta-lyase: CEA_G0401, metB (CEA_G0942); cysteine-S-conjugate beta-lyase: patB (CEA_G2977).
(9) L-Homocysteine <=> L-Methionine. 5-Methyltetrahydrofolate + L-Homocysteine <=> Tetrahydrofolate + L-Methionine (R00946, EC 2.1.1.13). Catalysed by 5-methyltetrahydrofolate--homocysteine methyltransferase: CEA_G0591; methionine synthase / methylenetetrahydrofolate reductase (NADH): CEA_G0300.

## Reaction sequence 8
(1) ADP <=> dADP. dADP + Thioredoxin disulfide + H2O <=> Thioredoxin + ADP (R02017, EC 1.17.4.1). Catalysed by ribonucleoside-diphosphate reductase alpha chain: CEA_G1059, nrdA (CEA_G3279); ribonucleoside-diphosphate reductase beta chain: nrdF (CEA_G3278).
(2) dADP <=> dATP. ATP + dADP <=> ADP + dATP (R01137, EC 2.7.4.6). Catalysed by nucleoside-diphosphate kinase: ndk (CEA_G1008).
(3) New starting compound: GDP <=> dGDP. dGDP + Thioredoxin disulfide + H2O <=> GDP + Thioredoxin (R02019, EC 1.17.4.1). Catalysed by ribonucleoside-diphosphate reductase alpha chain: CEA_G1059, nrdA; ribonucleoside-diphosphate reductase beta chain: nrdF.
(4) dGDP <=> dGTP. ATP + dGDP <=> ADP + dGTP (R01857, EC 2.7.4.6). Catalysed by nucleoside-diphosphate kinase: ndk.
(5) New starting compound: CDP <=> dCDP. dCDP + Thioredoxin disulfide + H2O <=> Thioredoxin + CDP (R02024, EC 1.17.4.1). Catalysed by ribonucleoside-diphosphate reductase alpha chain: CEA_G1059, nrdA; ribonucleoside-diphosphate reductase beta chain: nrdF.
(6) dCDP <=> dCTP. ATP + dCDP <=> ADP + dCTP (R02326, EC 2.7.4.6). Catalysed by nucleoside-diphosphate kinase: ndk.
(7) New starting compound: UDP <=> dUDP. dUDP + Thioredoxin disulfide + H2O <=> Thioredoxin + UDP (R02018, EC 1.17.4.1). Catalysed by ribonucleoside-diphosphate reductase alpha chain: CEA_G1059, nrdA; ribonucleoside-diphosphate reductase beta chain: nrdF.
(8) dUDP <=> dUTP. ATP + dUDP <=> ADP + dUTP (R02331, EC 2.7.4.6). Catalysed by nucleoside-diphosphate kinase: ndk.

## Reaction sequence 9
(1) D-Fructose 6-phosphate <=> D-Glucosamine 6-phosphate. L-Glutamine + D-Fructose 6-phosphate <=> L-Glutamate + D-Glucosamine 6-phosphate (R00768, EC 2.6.1.16). Catalysed by glutamine---fructose-6-phosphate transaminase (isomerizing): glmS (CEA_G0161).
(2) D-Glucosamine 6-phosphate <=> alpha-D-Glucosamine 1-phosphate. alpha-D-Glucosamine 1-phosphate <=> D-Glucosamine 6-phosphate (R02060, EC 5.4.2.10). Catalysed by phosphoglucosamine mutase: CEA_G0495.
(3) alpha-D-Glucosamine 1-phosphate <=> N-Acetyl-alpha-D-glucosamine 1-phosphate. Acetyl-CoA + alpha-D-Glucosamine 1-phosphate <=> CoA + N-Acetyl-alpha-D-glucosamine 1-phosphate (R05332, EC 2.3.1.157). Catalysed by bifunctional UDP-N-acetylglucosamine pyrophosphorylase / glucosamine-1-phosphate N-acetyltransferase: gcaD (CEA_G3226).
(4) N-Acetyl-alpha-D-glucosamine 1-phosphate <=> UDP-N-acetyl-alpha-D-glucosamine. UTP + N-Acetyl-alpha-D-glucosamine 1-phosphate <=> Diphosphate + UDP-N-acetyl-alpha-D-glucosamine (R00416, EC 2.7.7.23). Catalysed by bifunctional UDP-N-acetylglucosamine pyrophosphorylase / glucosamine-1-phosphate N-acetyltransferase: gcaD.
(5) UDP-N-acetyl-alpha-D-glucosamine <=> UDP-N-acetyl-3-(1-carboxyvinyl)-D-glucosamine. Phosphoenolpyruvate + UDP-N-acetyl-alpha-D-glucosamine <=> UDP-N-acetyl-3-(1-carboxyvinyl)-D-glucosamine + Orthophosphate (R00660, EC 2.5.1.7). Catalysed by UDP-N-acetylglucosamine 1-carboxyvinyltransferase: murA (CEA_G2869), CEA_G3545.
(6) UDP-N-acetyl-3-(1-carboxyvinyl)-D-glucosamine <=> UDP-N-acetylmuramate. UDP-N-acetylmuramate + NAD+ <=> UDP-N-acetyl-3-(1-carboxyvinyl)-D-glucosamine + NADH + H+ (R03191, EC 1.3.1.98). Catalysed by UDP-N-acetylmuramate dehydrogenase: murB (CEA_G0521). Alternatively: UDP-N-acetylmuramate + NADP+ <=> UDP-N-acetyl-3-(1-carboxyvinyl)-D-glucosamine + NADPH + H+ (R03192, EC 1.3.1.98). Catalysed by UDP-N-acetylmuramate dehydrogenase: murB.

## Reaction sequence 10
(1) Chorismate <=> Anthranilate. Chorismate + Ammonia <=> Anthranilate + Pyruvate + H2O (R00985, EC 4.1.3.27). Catalysed by anthranilate synthase component I: parB (CEA_G3167); anthranilate synthase component II: pabA (CEA_G3166). Alternatively: Chorismate + L-Glutamine <=> Anthranilate + Pyruvate + L-Glutamate (R00986, EC 4.1.3.27). Catalysed by anthranilate synthase component I: parB; anthranilate synthase component II: pabA.
(2) Anthranilate <=> N-(5-Phospho-D-ribosyl)anthranilate. N-(5-Phospho-D-ribosyl)anthranilate + Diphosphate <=> Anthranilate + 5-Phospho-alpha-D-ribose 1-diphosphate (R01073, EC 2.4.2.18). Catalysed by anthranilate phosphoribosyltransferase: trpD (CEA_G3165).
(3) N-(5-Phospho-D-ribosyl)anthranilate <=> 1-(2-Carboxyphenylamino)-1-deoxy-D-ribulose 5-phosphate (R03509, EC 5.3.1.24). Catalysed by phosphoribosylanthranilate isomerase: trpF (CEA_G3163).
(4) 1-(2-Carboxyphenylamino)-1-deoxy-D-ribulose 5-phosphate <=> Indoleglycerol phosphate. 1-(2-Carboxyphenylamino)-1-deoxy-D-ribulose 5-phosphate <=> Indoleglycerol phosphate + CO2 + H2O (R03508, EC 4.1.1.48). Catalysed by indole-3-glycerol phosphate synthase: trpC (CEA_G3164).
(5) Indoleglycerol phosphate <=> L-Tryptophan. L-Serine + Indoleglycerol phosphate <=> L-Tryptophan + D-Glyceraldehyde 3-phosphate + H2O (R02722, EC 4.2.1.20). Catalysed by tryptophan synthase alpha chain: trpA (CEA_G3161); tryptophan synthase beta chain: trpB (CEA_G3162).

## Reaction sequence 11
(1) L-Glutamine <=> Carbamoyl phosphate. 2 ATP + L-Glutamine + HCO3- + H2O <=> 2 ADP + Orthophosphate + L-Glutamate + Carbamoyl phosphate (R00575, EC 6.3.5.5). Catalysed by carbamoyl-phosphate synthase large subunit: CEA_G2203, carB (CEA_G2653); carbamoyl-phosphate synthase small subunit: CEA_G2654.
(2) Carbamoyl phosphate <=> N-Carbamoyl-L-aspartate. Carbamoyl phosphate + L-Aspartate <=> Orthophosphate + N-Carbamoyl-L-aspartate (R01397, EC 2.1.3.2). Catalysed by aspartate carbamoyltransferase catalytic subunit: pyrB (CEA_G2663); aspartate carbamoyltransferase regulatory subunit: pyrI (CEA_G2662).
(3) N-Carbamoyl-L-aspartate <=> (S)-Dihydroorotate. (S)-Dihydroorotate + H2O <=> N-Carbamoyl-L-aspartate (R01993, EC 3.5.2.3). Catalysed by dihydroorotase: pyrC (CEA_G0530).
(4) (S)-Dihydroorotate <=> Orotate. (S)-Dihydroorotate + NAD+ <=> Orotate + H+ + NADH (R01869, EC 1.3.1.14). Catalysed by dihydroorotate dehydrogenase electron transfer subunit: CEA_G2660; dihydroorotate dehydrogenase (NAD+) catalytic subunit: pyrD (CEA_G2659).
(5) Orotate + 5-Phospho-alpha-D-ribose 1-diphosphate <=> Orotidine 5'-phosphate. Orotidine 5'-phosphate + Diphosphate <=> Orotate + 5-Phospho-alpha-D-ribose 1-diphosphate (R01870, EC 2.4.2.10). Catalysed by orotate phosphoribosyltransferase: pyrE (CEA_G0027).
(6) Orotidine 5'-phosphate <=> UMP. Orotidine 5'-phosphate <=> UMP + CO2 (R00965, EC 4.1.1.23). Catalysed by orotidine-5'-phosphate decarboxylase: pyrF (CEA_G2661).

## Reaction sequence 12
(1) L-Glutamate <=> N-Acetyl-L-glutamate. Acetyl-CoA + L-Glutamate <=> CoA + N-Acetyl-L-glutamate (R00259, EC 2.3.1.1). Catalysed by glutamate N-acetyltransferase / amino-acid N-acetyltransferase: argJ (CEA_G2406), CEA_G3026.
(2) N-Acetyl-L-glutamate <=> N-Acetyl-L-glutamate 5-phosphate. ATP + N-Acetyl-L-glutamate <=> ADP + N-Acetyl-L-glutamate 5-phosphate (R02649, EC 2.7.2.8). Catalysed by acetylglutamate kinase: argB (CEA_G2404).

Name of this pathway: Metabolic pathways - Clostridium acetobutylicum EA 2018
KEGG pathway cay01100
Class: Pathway map
